Pathway: Biosynthesis of nucleotide sugars - Nasibacterium caprae ZY210820
KEGG pathway ncap01250
Organism: Nasibacterium caprae ZY210820
Derived from the reference map by orthology, which does not show that the pathway is active here.
Only part of this genome's gene assignments is listed here.
Class: Pathway map

## Reactions
- alpha-D-Glucosamine 1-phosphate => N-Acetyl-alpha-D-glucosamine 1-phosphate. Acetyl-CoA + alpha-D-Glucosamine 1-phosphate <=> CoA + N-Acetyl-alpha-D-glucosamine 1-phosphate (R05332, EC 2.3.1.157). Catalysed by bifunctional UDP-N-acetylglucosamine pyrophosphorylase / glucosamine-1-phosphate N-acetyltransferase: glmU (LU301_00925).
- N-Acetyl-alpha-D-glucosamine 1-phosphate => UDP-N-acetyl-alpha-D-glucosamine. UTP + N-Acetyl-alpha-D-glucosamine 1-phosphate <=> Diphosphate + UDP-N-acetyl-alpha-D-glucosamine (R00416, EC 2.7.7.23). Catalysed by bifunctional UDP-N-acetylglucosamine pyrophosphorylase / glucosamine-1-phosphate N-acetyltransferase: glmU.
